L-citrulline biosynthesis in an organism or community that the file does not name
Subsystem of Generated by homology with MetaCyc database (JunGeng/Microbiota-D3), a genome-scale metabolic model of an organism or community that the file does not name. It holds 3 reactions and 4 genes.

- ATP + L-glutamate → ADP + gamma-L-glutamyl 5-phosphate in the system. glutamate 5-kinase;gamma-glutamyl kinase (EC 2.7.2.11), encoded by WP_003528874.1 or WP_003532918.1.
- gamma-L-glutamyl 5-phosphate + NADPH + H+ → L-glutamate-5-semialdehyde + NADP+ + phosphate in the system. glutamate-5-semialdehyde dehydrogenase;gamma-glutamyl phosphate reductase (EC 1.2.1.41), encoded by WP_003528871.1.
- carbamoyl phosphate + L-ornithine ⇌ L-citrulline + H+ + phosphate in the system. L-ornithine carbamoyltransferase;ornithine carbamoyltransferase, catabolic (EC 2.1.3.3), encoded by WP_003533749.1.